# Lipoic acid metabolism - Bacillus velezensis UCMB5036
KEGG pathway baml00785
Organism: Bacillus velezensis UCMB5036 (Prokaryotes > Bacteria > Bacilli > Bacillus)
The steps and any description are KEGG's general ones. This genome's genes are matched to them by orthology.
Class: Metabolism > Metabolism of cofactors and vitamins

Pyruvate oxidation, pyruvate => acetyl-CoA (module M00307, complete in this genome):
(1) Pyruvate + Thiamin diphosphate => 2-(alpha-Hydroxyethyl)thiamine diphosphate. Pyruvate + Thiamin diphosphate <=> 2-(alpha-Hydroxyethyl)thiamine diphosphate + CO2 (R00014, EC 1.2.4.1). Catalysed by pyruvate dehydrogenase E1 component subunit alpha: pdhA (BAM5036_1380); pyruvate dehydrogenase E1 component subunit beta: pdhB (BAM5036_1381).
(2) 2-(alpha-Hydroxyethyl)thiamine diphosphate + Enzyme N6-(lipoyl)lysine <=> [Dihydrolipoyllysine-residue acetyltransferase] S-acetyldihydrolipoyllysine + Thiamin diphosphate (R03270, EC 1.2.4.1). Catalysed by pyruvate dehydrogenase E1 component subunit alpha: pdhA; pyruvate dehydrogenase E1 component subunit beta: pdhB.
(3) [Dihydrolipoyllysine-residue acetyltransferase] S-acetyldihydrolipoyllysine => Acetyl-CoA + Enzyme N6-(dihydrolipoyl)lysine. Acetyl-CoA + Enzyme N6-(dihydrolipoyl)lysine <=> CoA + [Dihydrolipoyllysine-residue acetyltransferase] S-acetyldihydrolipoyllysine (R02569, EC 2.3.1.12). Catalysed by pyruvate dehydrogenase E2 component (dihydrolipoyllysine-residue acetyltransferase): acoC (BAM5036_0743), pdhC (BAM5036_1382).
Alternative to steps 1-3: Pyruvate => Acetyl-CoA. Pyruvate + CoA + NAD+ <=> Acetyl-CoA + CO2 + NADH + H+ (R00209, EC 1.2.1.104). Catalysed by pyruvate dehydrogenase E1 component subunit alpha: pdhA; pyruvate dehydrogenase E1 component subunit beta: pdhB; dihydrolipoyl dehydrogenase: acoL (BAM5036_0744), pdhD (BAM5036_1383), lpdV (BAM5036_2157); pyruvate dehydrogenase E2 component (dihydrolipoyllysine-residue acetyltransferase): acoC, pdhC.
(4) Enzyme N6-(dihydrolipoyl)lysine <=> Enzyme N6-(lipoyl)lysine. Enzyme N6-(dihydrolipoyl)lysine + NAD+ <=> Enzyme N6-(lipoyl)lysine + NADH + H+ (R07618, EC 1.8.1.4). Catalysed by dihydrolipoyl dehydrogenase: acoL, pdhD, lpdV.

Glycine cleavage system (module M00621, complete in this genome):
(1) Glycine + Lipoylprotein <=> [Protein]-S8-aminomethyldihydrolipoyllysine + CO2 (R03425, EC 1.4.4.2). Catalysed by glycine cleavage system P protein (glycine dehydrogenase) subunit 1: gcvPA (BAM5036_2210); glycine cleavage system P protein (glycine dehydrogenase) subunit 2: gcvPB (BAM5036_2209).
(2) [Protein]-S8-aminomethyldihydrolipoyllysine + Tetrahydrofolate <=> Dihydrolipoylprotein + 5,10-Methylenetetrahydrofolate + Ammonia (R04125, EC 2.1.2.10). Catalysed by glycine cleavage system T protein (aminomethyltransferase): gcvT (BAM5036_2211).
(3) Dihydrolipoylprotein <=> Lipoylprotein. Dihydrolipoylprotein + NAD+ <=> Lipoylprotein + NADH + H+ (R03815, EC 1.8.1.4). Catalysed by dihydrolipoyl dehydrogenase: acoL, pdhD, lpdV.
(4) From the substrate of step 2: Glycine + Tetrahydrofolate => Ammonia + 5,10-Methylenetetrahydrofolate. Glycine + Tetrahydrofolate + NAD+ <=> 5,10-Methylenetetrahydrofolate + Ammonia + CO2 + NADH + H+ (R01221, EC 1.4.1.27). Catalysed by glycine cleavage system P protein (glycine dehydrogenase) subunit 1: gcvPA; glycine cleavage system P protein (glycine dehydrogenase) subunit 2: gcvPB; dihydrolipoyl dehydrogenase: acoL, pdhD, lpdV; glycine cleavage system T protein (aminomethyltransferase): gcvT; glycine cleavage system H protein: yusH (BAM5036_2903).

Lipoic acid biosynthesis, animals and bacteria, octanoyl-ACP => dihydrolipoyl-H => dihydrolipoyl-E2 (module M00883, complete in this genome):
(1) Octanoyl-[acp] => [Glycine cleavage system H]-N6-octanoyl-L-lysine. Octanoyl-[acp] + Glycine cleavage system H <=> [Glycine cleavage system H]-N6-octanoyl-L-lysine + Acyl-carrier protein (R12428, EC 2.3.1.181). Catalysed by lipoyl(octanoyl) transferase: lipM (BAM5036_2207).
(2) [Glycine cleavage system H]-N6-octanoyl-L-lysine => Dihydrolipoylprotein. [Glycine cleavage system H]-N6-octanoyl-L-lysine + [Fe-S] cluster scaffold protein carrying a [4Fe-4S]2+ cluster + 2 S-Adenosyl-L-methionine + 2 Reduced [2Fe-2S] ferredoxin + 8 H+ <=> Dihydrolipoylprotein + [Fe-S] cluster scaffold protein + 2 Hydrogen sulfide + 4 Fe2+ + 2 L-Methionine + 2 5'-Deoxyadenosine + 2 Oxidized [2Fe-2S] ferredoxin (R12424, EC 2.8.1.8). Catalysed by lipoyl synthase: lipA (BAM5036_2858).
(3) Dihydrolipoylprotein => Enzyme N6-(dihydrolipoyl)lysine. Dihydrolipoylprotein + Lipoyl-carrier protein E2 <=> Glycine cleavage system H + Enzyme N6-(dihydrolipoyl)lysine (R12432, EC 2.3.1.204). Catalysed by lipoyl-[GcvH]:protein N-lipoyltransferase: lipL (BAM5036_3412).

Further reactions:
[Lipoyl-carrier protein E2]-N6-octanoyl-L-lysine => Enzyme N6-(dihydrolipoyl)lysine. [Lipoyl-carrier protein E2]-N6-octanoyl-L-lysine + [Fe-S] cluster scaffold protein carrying a [4Fe-4S]2+ cluster + 2 S-Adenosyl-L-methionine + 2 Reduced [2Fe-2S] ferredoxin + 8 H+ <=> Enzyme N6-(dihydrolipoyl)lysine + [Fe-S] cluster scaffold protein + 2 Hydrogen sulfide + 4 Fe2+ + 2 L-Methionine + 2 5'-Deoxyadenosine + 2 Oxidized [2Fe-2S] ferredoxin (R12423, EC 2.8.1.8). Catalysed by lipoyl synthase: lipA.
Links Enzyme N6-(dihydrolipoyl)lysine + 2-Methylpropanoyl-CoA and [Dihydrolipoyllysine-residue (2-methylpropanoyl)transferase] S-(2-methylpropanoyl)dihydrolipoyllysine. 2-Methylpropanoyl-CoA + Enzyme N6-(dihydrolipoyl)lysine <=> CoA + [Dihydrolipoyllysine-residue (2-methylpropanoyl)transferase] S-(2-methylpropanoyl)dihydrolipoyllysine (R02662, EC 2.3.1.168). Catalysed by 2-oxoisovalerate dehydrogenase E2 component (dihydrolipoyl transacylase): bkdB (BAM5036_2154).
Links Enzyme N6-(dihydrolipoyl)lysine + (S)-2-Methylbutanoyl-CoA and [Dihydrolipoyllysine-residue (2-methylpropanoyl)transferase] S-(2-methylbutanoyl)dihydrolipoyllysine. (S)-2-Methylbutanoyl-CoA + Enzyme N6-(dihydrolipoyl)lysine <=> CoA + [Dihydrolipoyllysine-residue (2-methylpropanoyl)transferase] S-(2-methylbutanoyl)dihydrolipoyllysine (R03174, EC 2.3.1.168). Catalysed by 2-oxoisovalerate dehydrogenase E2 component (dihydrolipoyl transacylase): bkdB.
Links Enzyme N6-(dihydrolipoyl)lysine + 3-Methylbutanoyl-CoA and [Dihydrolipoyllysine-residue (2-methylpropanoyl)transferase] S-(3-methylbutanoyl)dihydrolipoyllysine. 3-Methylbutanoyl-CoA + Enzyme N6-(dihydrolipoyl)lysine <=> CoA + [Dihydrolipoyllysine-residue (2-methylpropanoyl)transferase] S-(3-methylbutanoyl)dihydrolipoyllysine (R04097, EC 2.3.1.168). Catalysed by 2-oxoisovalerate dehydrogenase E2 component (dihydrolipoyl transacylase): bkdB.
2-Oxoglutarate + Thiamin diphosphate => 3-Carboxy-1-hydroxypropyl-ThPP. 2-Oxoglutarate + Thiamin diphosphate <=> 3-Carboxy-1-hydroxypropyl-ThPP + CO2 (R00621, EC 1.2.4.2). Catalysed by 2-oxoglutarate dehydrogenase E1 component: odhA (BAM5036_1844).
3-Carboxy-1-hydroxypropyl-ThPP + Enzyme N6-(lipoyl)lysine <=> [Dihydrolipoyllysine-residue succinyltransferase] S-succinyldihydrolipoyllysine + Thiamin diphosphate (R03316, EC 1.2.4.2). Catalysed by 2-oxoglutarate dehydrogenase E1 component: odhA.
Links Thiamin diphosphate + 3-Methyl-2-oxobutanoic acid and 2-Methyl-1-hydroxypropyl-ThPP. 3-Methyl-2-oxobutanoic acid + Thiamin diphosphate <=> 2-Methyl-1-hydroxypropyl-ThPP + CO2 (R07599, EC 1.2.4.4). Catalysed by 2-oxoisovalerate dehydrogenase E1 component subunit alpha: bkdAA (BAM5036_2156); 2-oxoisovalerate dehydrogenase E1 component subunit beta: bkdAB (BAM5036_2155).
Links 2-Methyl-1-hydroxypropyl-ThPP + Enzyme N6-(lipoyl)lysine and Thiamin diphosphate + [Dihydrolipoyllysine-residue (2-methylpropanoyl)transferase] S-(2-methylpropanoyl)dihydrolipoyllysine. 2-Methyl-1-hydroxypropyl-ThPP + Enzyme N6-(lipoyl)lysine <=> [Dihydrolipoyllysine-residue (2-methylpropanoyl)transferase] S-(2-methylpropanoyl)dihydrolipoyllysine + Thiamin diphosphate (R07600, EC 1.2.4.4). Catalysed by 2-oxoisovalerate dehydrogenase E1 component subunit alpha: bkdAA; 2-oxoisovalerate dehydrogenase E1 component subunit beta: bkdAB.
Links Thiamin diphosphate + 4-Methyl-2-oxopentanoate and 3-Methyl-1-hydroxybutyl-ThPP. 4-Methyl-2-oxopentanoate + Thiamin diphosphate <=> 3-Methyl-1-hydroxybutyl-ThPP + CO2 (R07601, EC 1.2.4.4). Catalysed by 2-oxoisovalerate dehydrogenase E1 component subunit alpha: bkdAA; 2-oxoisovalerate dehydrogenase E1 component subunit beta: bkdAB.
Links 3-Methyl-1-hydroxybutyl-ThPP + Enzyme N6-(lipoyl)lysine and Thiamin diphosphate + [Dihydrolipoyllysine-residue (2-methylpropanoyl)transferase] S-(3-methylbutanoyl)dihydrolipoyllysine. 3-Methyl-1-hydroxybutyl-ThPP + Enzyme N6-(lipoyl)lysine <=> [Dihydrolipoyllysine-residue (2-methylpropanoyl)transferase] S-(3-methylbutanoyl)dihydrolipoyllysine + Thiamin diphosphate (R07602, EC 1.2.4.4). Catalysed by 2-oxoisovalerate dehydrogenase E1 component subunit alpha: bkdAA; 2-oxoisovalerate dehydrogenase E1 component subunit beta: bkdAB.
Links Thiamin diphosphate + (S)-3-Methyl-2-oxopentanoic acid and 2-Methyl-1-hydroxybutyl-ThPP. (S)-3-Methyl-2-oxopentanoic acid + Thiamin diphosphate <=> 2-Methyl-1-hydroxybutyl-ThPP + CO2 (R07603, EC 1.2.4.4). Catalysed by 2-oxoisovalerate dehydrogenase E1 component subunit alpha: bkdAA; 2-oxoisovalerate dehydrogenase E1 component subunit beta: bkdAB.
Links 2-Methyl-1-hydroxybutyl-ThPP + Enzyme N6-(lipoyl)lysine and Thiamin diphosphate + [Dihydrolipoyllysine-residue (2-methylpropanoyl)transferase] S-(2-methylbutanoyl)dihydrolipoyllysine. 2-Methyl-1-hydroxybutyl-ThPP + Enzyme N6-(lipoyl)lysine <=> [Dihydrolipoyllysine-residue (2-methylpropanoyl)transferase] S-(2-methylbutanoyl)dihydrolipoyllysine + Thiamin diphosphate (R07604, EC 1.2.4.4). Catalysed by 2-oxoisovalerate dehydrogenase E1 component subunit alpha: bkdAA; 2-oxoisovalerate dehydrogenase E1 component subunit beta: bkdAB.
[Dihydrolipoyllysine-residue succinyltransferase] S-glutaryldihydrolipoyllysine => Enzyme N6-(dihydrolipoyl)lysine + Glutaryl-CoA. Glutaryl-CoA + Enzyme N6-(dihydrolipoyl)lysine <=> CoA + [Dihydrolipoyllysine-residue succinyltransferase] S-glutaryldihydrolipoyllysine (R02571, EC 2.3.1.61). Catalysed by 2-oxoglutarate dehydrogenase E2 component (dihydrolipoamide succinyltransferase): odhB (BAM5036_1843).
[Dihydrolipoyllysine-residue succinyltransferase] S-succinyldihydrolipoyllysine => Succinyl-CoA + Enzyme N6-(dihydrolipoyl)lysine. Succinyl-CoA + Enzyme N6-(dihydrolipoyl)lysine <=> CoA + [Dihydrolipoyllysine-residue succinyltransferase] S-succinyldihydrolipoyllysine (R02570, EC 2.3.1.61). Catalysed by 2-oxoglutarate dehydrogenase E2 component (dihydrolipoamide succinyltransferase): odhB.
(R)-Lipoate => Lipoyl-AMP. ATP + (R)-Lipoate <=> Diphosphate + Lipoyl-AMP (R07770, EC 6.3.1.20). Catalysed by lipoate---protein ligase: lplJ (BAM5036_0948).
Octanoic acid => [Lipoyl-carrier protein E2]-N6-octanoyl-L-lysine. ATP + Octanoic acid + Lipoyl-carrier protein E2 <=> [Lipoyl-carrier protein E2]-N6-octanoyl-L-lysine + AMP + Diphosphate (R12429, EC 6.3.1.20). Catalysed by lipoate---protein ligase: lplJ.
(R)-Lipoate => Lipoylprotein. ATP + (R)-Lipoate + Glycine cleavage system H <=> Lipoylprotein + AMP + Diphosphate (R12433, EC 6.3.1.20). Catalysed by lipoate---protein ligase: lplJ.
Dihydrolipoate => Dihydrolipoyl-AMP. ATP + Dihydrolipoate <=> Dihydrolipoyl-AMP + Diphosphate (R12434). Catalysed by lipoate---protein ligase: lplJ.
(R)-Lipoate => Enzyme N6-(lipoyl)lysine. ATP + (R)-Lipoate + Lipoyl-carrier protein E2 <=> Enzyme N6-(lipoyl)lysine + AMP + Diphosphate (R12449, EC 6.3.1.20). Catalysed by lipoate---protein ligase: lplJ.

Modules complete in this genome:
Glycine cleavage system (M00621)
Pyruvate oxidation, pyruvate => acetyl-CoA (M00307)
Lipoic acid biosynthesis, animals and bacteria, octanoyl-ACP => dihydrolipoyl-H => dihydrolipoyl-E2 (M00883)
